Valine, leucine, and isoleucine metabolism in Escherichia coli O26 H11 str CVM10030
Subsystem of AGORA2 Escherichia coli O26 H11 str CVM10030, a genome-scale metabolic model of Escherichia coli O26 H11 str CVM10030, version 2.01. It holds 29 reactions and 28 genes.

reaction | equation | compartment | EC | gene rule | PMID
acyl-CoA dehydrogenase (Isobutiryl-CoA) | 2 isobutyryl-CoA(4-) + O2 => 2 2-Methylprop-2-enoyl-CoA + 2 H2O | cytosol | 1.3.8.1 | BC46_RS04480 | -
dihydroxy-acid dehydratase (2,3-dihydroxy-3-methylbutanoate) | (R)-2,3-Dihydroxy-3-methylbutanoate => 3-methyl-2-oxobutanoate + H2O | cytosol | 4.2.1.9 | 1165952.3.1247.peg | -
3-methyl-2-oxobutanoate synthase | 3-Carboxy-3-hydroxy-4-methylpentanoate + CoA + H+ <=> 3-methyl-2-oxobutanoate + Acetyl-CoA + H2O | cytosol | 2.3.3.13, 4.1.3.12 | 1165952.3.1736.peg | -
Valine Transaminase | 2-Oxoglutarate + L-valine <=> 3-methyl-2-oxobutanoate + L-glutamate | cytosol | 2.6.1.42, 2.6.1.6 | 1165952.3.1246_18.peg | -
Valine-pyruvate aminotransferase, reversible | Pyruvate + L-valine <=> 3-methyl-2-oxobutanoate + L-alanine | cytosol | 2.6.1.66 | 1165952.3.3324.peg | -
Isoleucine Transaminase | 2-Oxoglutarate + L-isoleucine <=> 3-methyl-2-oxopentanoate + L-glutamate | cytosol | 2.6.1.42 | 1165952.3.1246_18.peg | -
2-oxoisovalerate dehydrogenase (acylating; 3-methyl-2-oxopentanoate) | 3-methyl-2-oxopentanoate + CoA + NAD+ => 2-methylbutanoyl-CoA(4-) + CO2 + NADH | cytosol | 1.2.1.25 | - | -
(S)-2-methylbutanoyl-CoA:oxygen 2,3-oxidoreductase | 2 2-methylbutanoyl-CoA(4-) + O2 => 2 2-methylcrotonoyl-CoA(4-) + 2 H2O | cytosol | 1.3.8.1 | BC46_RS04480 | -
Leucine Transaminase | 2-Oxoglutarate + L-leucine <=> 4-methyl-2-oxopentanoate + L-glutamate | cytosol | 2.6.1.42, 2.6.1.6, 2.6.1.67 | 1165952.3.1246_18.peg | -
2-oxoisovalerate dehydrogenase (acylating; 4-methyl-2-oxopentaoate) | 4-methyl-2-oxopentanoate + CoA + NAD+ <=> CO2 + Isovaleryl-CoA + NADH | cytosol | 1.2.1.25 | - | -
3 hydroxyisobutyrate dehydrogenase | 3-hydroxy-2-methylpropanoate + NAD+ => 2-methyl-3-oxopropanoate + H+ + NADH | cytosol | 1.1.1.31 | BC46_RS20940 or BC46_RS11030 | -
(2R,3S)-3-methylmalate:NAD+ oxidoreductase | D-erythro-3-Methylmalate + NAD+ => 2-Oxobutanoate + CO2 + NADH | cytosol | - | 1165952.3.1737.peg | -
(S)-2-Aceto-2-hydroxybutanoate pyruvate-lyase (carboxylating) | 2-Oxobutanoate + Hydroxy ethyl Thiamin diphosphate <=> (S)-2-Aceto-2-hydroxybutanoate + Thiamine diphosphate | cytosol | 2.2.1.6 | 1165952.3.1244_6.peg or 1165952.3.1245_7.peg or 1165952.3.1731_7.peg or 1165952.3.1732_6.peg or 1165952.3.5430_6.peg or 1165952.3.5431_7.peg | -
(S)-2-Aceto-2-hydroxybutanoate isomerase | (S)-2-Aceto-2-hydroxybutanoate <=> (R)-3-Hydroxy-3-methyl-2-oxopentanoate | cytosol | 1.1.1.86, 5.4.99.3 | BC46_RS21305 | -
(R)-2,3-Dihydroxy-3-methylpentanoate:NADP+ oxidoreductase | (R)-2,3-Dihydroxy-3-methylpentanoate + NADP+ <=> (R)-3-Hydroxy-3-methyl-2-oxopentanoate + H+ + NADPH | cytosol | 1.1.1.86 | BC46_RS21305 | -
ketol-acid reductoisomerase (2-Acetolactate) | (S)-2-Aceto-2-hydroxybutanoate + H+ + NADPH <=> (R)-2,3-Dihydroxy-3-methylpentanoate + NADP+ | cytosol | 1.1.1.86 | 1165952.3.1250.peg | -
Dihydroxy-acid dehydratase (2,3-dihydroxy-3-methylpentanoate) | (R)-2,3-Dihydroxy-3-methylpentanoate => 3-methyl-2-oxopentanoate + H2O | cytosol | 4.2.1.9 | 1165952.3.1247.peg | -
pyruvatethiamin diphosphate acetaldehydetransferase | H+ + Pyruvate + Thiamine diphosphate => CO2 + Hydroxy ethyl Thiamin diphosphate | cytosol | 2.2.1.6 | ((BC46_RS00650 or BC46_RS21335 or BC46_RS18925) and (BC46_RS21330 or BC46_RS18930 or BC46_RS00645)) or BC46_RS22540 | -
2-Acetolactate pyruvate-lyase (carboxylating) | (S)-2-Acetolactate + Thiamine diphosphate <=> Hydroxy ethyl Thiamin diphosphate + Pyruvate | cytosol | 2.2.1.6 | 1165952.3.1244_6.peg or 1165952.3.1245_7.peg or 1165952.3.1731_7.peg or 1165952.3.1732_6.peg or 1165952.3.5430_6.peg or 1165952.3.5431_7.peg | -
Lipoamide synthase | S-Acetyldihydrolipoamide + Thiamine diphosphate => Hydroxy ethyl Thiamin diphosphate + lipoamide | cytosol | 1.2.4.1 | BC46_RS22540 | -
3-isopropylmalate dehydrogenase (EC 1.1.1.85) | 3-Carboxy-2-hydroxy-4-methylpentanoate + NAD+ <=> 3-Carboxy-4-methyl-2-oxopentanoate + H+ + NADH | cytosol | 1.1.1.85 | 1165952.3.1737.peg | -
2-Oxo-4-methyl-3-carboxypentanoate decarboxylation | 3-Carboxy-4-methyl-2-oxopentanoate + H+ => 4-methyl-2-oxopentanoate + CO2 | cytosol | 1.1.1.85 | - | -
3-isopropylmalate dehydratase | 3-Carboxy-2-hydroxy-4-methylpentanoate <=> 2-Isopropylmaleate + H2O | cytosol | 4.2.1.33 | 1165952.3.1738_15.peg or 1165952.3.1739_16.peg | -
2-isopropylmalate hydratase | 2-Isopropylmaleate + H2O <=> 3-Carboxy-3-hydroxy-4-methylpentanoate | cytosol | 4.2.1.33 | 1165952.3.1738_15.peg or 1165952.3.1739_16.peg | -
ketol-acid reductoisomerase (2,3-dihydroxy-3-methylbutanoate) | (R)-2,3-Dihydroxy-3-methylbutanoate + NADP+ <=> (S)-2-Acetolactate + H+ + NADPH | cytosol | 1.1.1.86 | 1165952.3.1250.peg | -
(S)-2-Acetolactate isomerase | (S)-2-Acetolactate <=> 2-Oxo-3-hydroxyisovalerate | cytosol | 5.4.99.3, 1.1.1.86 | 1165952.3.1250.peg | -
ketol-acid reductoisomerase (2,3-dihydroxy-3-methylbutanoate) | (R)-2,3-Dihydroxy-3-methylbutanoate + NADP+ <=> 2-Oxo-3-hydroxyisovalerate + H+ + NADPH | cytosol | 1.1.1.86 | 1165952.3.1250.peg | -
2-Methylacetyl-CoA thiolase | 2-methylacetoacetyl-CoA(4-) + CoA => Acetyl-CoA + Propanoyl-CoA | cytosol | 2.3.1.16 | BC46_RS20945 or BC46_RS11025 | -
Methylmalonyl Coenzyme A Decarboxylase | H+ + (S)-methylmalonyl-CoA(5-) => CO2 + Propanoyl-CoA | cytosol | 4.1.1.9 | BC46_RS17505 | -